Glycine, serine, alanine, and threonine metabolism in Bacteroides eggerthii DSM 20697
Subsystem of AGORA 1.03 Bacteroides eggerthii DSM 20697, a genome-scale metabolic model of Bacteroides eggerthii DSM 20697. It holds 17 reactions and 23 genes.

1. aspartate kinase, irreversible (ASPKi)
   L-aspartate(1-) + ATP -> 4-Phospho-L-aspartate + ADP  (cytosol)
   Genes: 483216.6.peg.1255 or 483216.6.peg.1299 or 483216.6.peg.2662 or 483216.6.peg.639

2. aspartate-semialdehyde dehydrogenase (ASAD), EC 1.2.1.11
   L-Aspartate 4-semialdehyde + NADP+ + phosphate <-> 4-Phospho-L-aspartate + H+ + NADPH  (cytosol)
   Genes: 483216.6.peg.3308

3. Choline sulfate sulfohydrolase (CHOLSH), EC 3.1.6.6
   Choline sulfate + H2O -> Choline + H+ + sulfate  (cytosol)
   Genes: 483216.6.peg.131 or 483216.6.peg.3057 or 483216.6.peg.3171 or 483216.6.peg.3391

4. homoserine dehydrogenase (NADH) (HSDx)
   L-homoserine + NAD+ <-> L-Aspartate 4-semialdehyde + H+ + NADH  (cytosol)
   Genes: 483216.6.peg.639

5. homoserine dehydrogenase (NADPH) (HSDy), EC 1.1.1.3
   L-homoserine + NADP+ <-> L-Aspartate 4-semialdehyde + H+ + NADPH  (cytosol)
   Genes: 483216.6.peg.639

6. homoserine kinase (HSK), EC 2.7.1.39
   ATP + L-homoserine -> ADP + H+ + O-phosphonato-L-homoserine(2-)  (cytosol)
   Genes: 483216.6.peg.2363 or 483216.6.peg.640

7. Threonine Synthase (THRS), EC 4.2.3.1
   H2O + O-phosphonato-L-homoserine(2-) -> phosphate + L-threonine  (cytosol)
   Genes: 483216.6.peg.641

8. L-threonine dehydrogenase (THRD), EC 1.1.1.103
   NAD+ + L-threonine -> L-2-amino-3-oxobutanoic acid + H+ + NADH  (cytosol)
   Genes: 483216.6.peg.1304

9. L-2-amino-3-oxobutanoate decarboxylation (spontaneous) (AOBUTDs), EC 1.1.1.381
   L-2-amino-3-oxobutanoic acid + H+ -> ammonioacetone + CO2  (cytosol)

10. glycine C-acetyltransferase (GLYAT), EC 2.3.1.29, 2.3.1.37
   Acetyl-CoA + Glycine <-> L-2-amino-3-oxobutanoic acid + CoA  (cytosol)
   Genes: 483216.6.peg.1303

11. 3-Phospho-D-glycerateNAD+ 2-oxidoreductase (PGCDr)
   3-Phospho-D-glycerate + NAD+ <-> 3-phosphonatooxypyruvate(3-) + H+ + NADH  (cytosol)
   Genes: 483216.6.peg.2048 or 483216.6.peg.3025

12. Phosphoserine Transaminase (PSERT), EC 2.6.1.52
   3-phosphonatooxypyruvate(3-) + L-glutamate(1-) -> 2-Oxoglutarate + O-Phospho-L-serine  (cytosol)
   Genes: 483216.6.peg.2047

13. Phosphoserine Phosphatase (L-Serine) (PSP_L), EC 3.1.3.3
   H2O + O-Phospho-L-serine -> phosphate + L-serine  (cytosol)
   Genes: 483216.6.peg.2258

14. Glycine Hydroxymethyltransferase, Reversible (GHMT2r), EC 2.1.2.1
   L-serine + 5,6,7,8-Tetrahydrofolate <-> Glycine + H2O + 5,10-Methylenetetrahydrofolate  (cytosol)
   Genes: 483216.6.peg.2179

15. glycine-cleavage complex (GCCa), EC 1.4.4.2
   Glycine + H+ + Lipoylprotein -> S-Aminomethyldihydrolipoylprotein + CO2  (cytosol)
   Genes: 483216.6.peg.2057

16. glycine cleavage complex (GCCb), EC 2.1.2.10
   S-Aminomethyldihydrolipoylprotein + 5,6,7,8-Tetrahydrofolate -> Dihydrolipolprotein + 5,10-Methylenetetrahydrofolate + Ammonium  (cytosol)
   Genes: 483216.6.peg.1111 and 483216.6.peg.2822

17. glycine-cleavage complex (GCCc), EC 1.8.1.4
   Dihydrolipolprotein + NAD+ -> H+ + Lipoylprotein + NADH  (cytosol)
   Genes: (483216.6.peg.2057 and 483216.6.peg.2822) or 483216.6.peg.2822 or 483216.6.peg.3084

Genes: 483216.6.peg.3308, 483216.6.peg.1255, 483216.6.peg.1299, 483216.6.peg.2662, 483216.6.peg.639, 483216.6.peg.131, 483216.6.peg.3057, 483216.6.peg.3171, 483216.6.peg.3391, 483216.6.peg.2057, 483216.6.peg.1111, 483216.6.peg.2822, 483216.6.peg.3084, 483216.6.peg.2179, 483216.6.peg.1303, 483216.6.peg.2363, 483216.6.peg.640, 483216.6.peg.2048, 483216.6.peg.3025, 483216.6.peg.2047, 483216.6.peg.2258, 483216.6.peg.1304, 483216.6.peg.641